Organism: Mus musculus
Category: Metabolite Pathway / Metabolic
Propagated by homology from PW016144

Reactions
1. PC(18:1(9Z)/20:2(11Z,14Z)) + L-Serine => Choline + PS(18:1(9Z)/20:2(11Z,14Z)); catalysed by Phosphatidylserine synthase 1 (Ptdss1); EC 2.7.8.-
2. Transport: PS(18:1(9Z)/20:2(11Z,14Z)) [Endoplasmic Reticulum Membrane] => PS(18:1(9Z)/20:2(11Z,14Z)) [Mitochondrial Inner Membrane]
3. PS(18:1(9Z)/20:2(11Z,14Z)) => PE(18:1(9Z)/20:2(11Z,14Z)) + Carbon dioxide; catalysed by Phosphatidylserine decarboxylase proenzyme, mitochondrial (Pisd)
4. Transport: PE(18:1(9Z)/20:2(11Z,14Z)) [Endoplasmic Reticulum Membrane] => PE(18:1(9Z)/20:2(11Z,14Z)) [Mitochondrial Inner Membrane]
5. Ethanolamine + Adenosine triphosphate => Adenosine diphosphate + Hydrogen Ion + O-Phosphoethanolamine; catalysed by Choline kinase alpha (Chka); EC 2.7.1.82
6. Cytidine triphosphate + O-Phosphoethanolamine => CDP-Ethanolamine + Pyrophosphate; catalysed by Ethanolamine-phosphate cytidylyltransferase (Pcyt2); EC 2.7.7.14
7. CDP-Ethanolamine + DG(18:1(9Z)/20:2(11Z,14Z)/0:0) => Cytidine monophosphate + PE(18:1(9Z)/20:2(11Z,14Z)); catalysed by Choline/ethanolaminephosphotransferase 1 (Cept1)

Linked pathways
Phosphatidylcholine Biosynthesis via PC(18:1(9Z)/20:2(11Z,14Z))

Proteins
Phosphatidylserine synthase 1 (Ptdss1, Q99LH2); Ethanolamine-phosphate cytidylyltransferase (Pcyt2, Q922E4); Choline kinase alpha (Chka, O54804); Choline/ethanolaminephosphotransferase 1 (Cept1, Q8BGS7); Phosphatidylserine decarboxylase proenzyme, mitochondrial (Pisd, Q8BSF4)

Metabolites
Adenosine diphosphate; Adenosine triphosphate; CDP-Ethanolamine; Carbon dioxide; Choline; Cytidine monophosphate; Cytidine triphosphate; DG(18:1(9Z)/20:2(11Z,14Z)/0:0); Ethanolamine; Hydrogen Ion; L-Serine; O-Phosphoethanolamine; PC(18:1(9Z)/20:2(11Z,14Z)); PE(18:1(9Z)/20:2(11Z,14Z)); PS(18:1(9Z)/20:2(11Z,14Z)); Pyrophosphate

Summary
Phosphatidylethanolamines (PE) are a class of phospholipids that incorporate a phosphoric acid headgroup into a diacylglycerol backbone. They are the second most abundant phospholipid in eukaryotic cell membranes, and contrary to phosphatidylcholine, it is concentrated with phosphatidylserine in the cell membrane's inner leaflet. In the visualization, all enzymes that are dark green in colour are membrane-localized. The first pathway synthesizes phosphatidylethanolamine from ethanolamine via the Kennedy pathway. First, the cytosol-localized enzyme choline/ethanolamine kinase catalyzes the conversion of choline into phosphocholine. Second, choline-phosphate cytidylyltransferase, localized to the endoplasmic reticulum membrane, catalyzes the conversion of phosphocholine to CDP-choline. Last, choline/ethanolaminephosphotransferase catalyzes phosphatidylcholine biosynthesis from CDP-choline. It requires either magnesium or manganese ions as cofactors. Phosphatidylethanolamine is also synthesized from phosphatidylserine at the mitochondrial inner membrane by phosphatidylserine decarboxylase. Phosphatidylserine, itself, is synthesized using a base-exchange reaction with phosphatidylcholine. This reaction is catalyzed by phosphatidylserine synthase which is located in the endoplasmic reticulum membrane.

References
PMID 19468303, PMID 15489334, PMID 15161093, PMID 21183079, PMID 10432300, PMID 16141072, PMID 6862014

Pathway: Phosphatidylethanolamine Biosynthesis PE(18:1(9Z)/20:2(11Z,14Z)) (SMP0071474, PW072490)